AGORA 1.03 Bacteroides clarus YIT 12056: Cell wall biosynthesis
Organism: Bacteroides clarus YIT 12056
31 reactions and 16 genes.

1. R07384 (CDPEAS)
   CMP + 2 H+ + Plasmenylethanolamine ⇌ 1-Alkenyl-2-acylglycerol + CDP-ethanolamine(1-)  (cytosol)
   Genes: g.3280.peg.3097

2. Ethanolamine ammonia-lyase (ETHAAL), EC 4.3.1.7
   Ethanolamine → acetaldehyde + Ammonium  (cytosol)
   Genes: g.3280.peg.1406

3. glucosamine-1-phosphate N-acetyltransferase (G1PACT), EC 2.3.1.157, 2.3.1.4
   Acetyl-CoA + D-Glucosamine 1-phosphate → N-Acetyl-D-glucosamine 1-phosphate + CoA + H+  (cytosol)

4. glutamine synthetase (uaaAgld) (GLNSP1), EC 6.3.1.2
   ATP + Ammonium + Undecaprenyl-diphospho-N-acetylmuramoyl-(N-acetylglucosamine)-L-alanyl-D-glutamyl-L-lysyl-D-alanyl-D-alanine → ADP + H+ + phosphate + Undecaprenyl-diphospho-N-acetylmuramoyl-(N-acetylglucosamine)-L-alanyl-D-glutaminyl-L-lysyl-D-alanyl-D-alanine  (cytosol)
   Genes: g.3280.peg.483

5. phosphoglucosamine mutase (PGAMT), EC 5.4.2.10
   D-Glucosamine 1-phosphate ⇌ D-Glucosamine 6-phosphate  (cytosol)
   Genes: 762984.3.peg.2450

6. DTDP-4-Dehydrorhamnose 3, 5-Epimerase (TDPDRE), EC 5.1.3.13
   dTDP-4-dehydro-6-deoxy-alpha-D-glucose(2-) → dTDP-4-dehydro-6-deoxy-L-mannose(2-)  (cytosol)
   Genes: g.3280.peg.2742

7. myristoyl-lipoteichoic acid synthesis (n=24), linked, N-acetylglucosamine substituted (TECA5S140)
   Myristoyllipoteichoic acid (n=24), linked, unsubstituted + 24 UDP-N-acetyl-alpha-D-glucosamine(2-) ⇌ 24 H+ + Myristoyllipoteichoic acid (n=24), linked, N-acetyl-D-glucosamine + 24 UDP  (cytosol)
   Genes: g.3280.peg.3062

8. palmitoyl-lipoteichoic acid synthesis (n=24), linked, N-acetylglucosamine substituted (TECA5S160)
   Palmitoyllipoteichoic acid (n=24), linked, unsubstituted + 24 UDP-N-acetyl-alpha-D-glucosamine(2-) ⇌ 24 H+ + Palmitoyllipoteichoic acid (n=24), linked, N-acetyl-D-glucosamine + 24 UDP  (cytosol)
   Genes: g.3280.peg.3062

9. stearoyl-lipoteichoic acid synthesis (n=24), linked, N-acetylglucosamine substituted (TECA5S180)
   Stearoyllipoteichoic acid (n=24), linked, unsubstituted + 24 UDP-N-acetyl-alpha-D-glucosamine(2-) ⇌ 24 H+ + Stearoyllipoteichoic acid (n=24), linked, N-acetyl-D-glucosamine + 24 UDP  (cytosol)
   Genes: g.3280.peg.3062

10. anteisopentadecanoyl-lipoteichoic acid synthesis (n=24), linked, N-acetylglucosamine substituted (TECA5SAI15)
   Anteisopentadecanoyllipoteichoic acid (n=24), linked, unsubstituted + 24 UDP-N-acetyl-alpha-D-glucosamine(2-) ⇌ Anteisopentadecanoyllipoteichoic acid (n=24), linked, N-acetyl-D-glucosamine + 24 H+ + 24 UDP  (cytosol)
   Genes: g.3280.peg.3062

11. anteisoheptadecanoyl-lipoteichoic acid synthesis (n=24), linked, N-acetylglucosamine substituted (TECA5SAI17)
   Anteisoheptadecanoyllipoteichoic acid (n=24), linked, unsubstituted + 24 UDP-N-acetyl-alpha-D-glucosamine(2-) ⇌ Anteisoheptadecanoyllipoteichoic acid (n=24), linked, N-acetyl-D-glucosamine + 24 H+ + 24 UDP  (cytosol)
   Genes: g.3280.peg.3062

12. isotetradecanoyl-lipoteichoic acid synthesis (n=24), linked, N-acetylglucosamine substituted (TECA5SI14)
   Isotetradecanoyllipoteichoic acid (n=24), linked, unsubstituted + 24 UDP-N-acetyl-alpha-D-glucosamine(2-) ⇌ 24 H+ + Isotetradecanoyllipoteichoic acid (n=24), linked, N-acetyl-D-glucosamine + 24 UDP  (cytosol)
   Genes: g.3280.peg.3062

13. isopentadecanoyl-lipoteichoic acid synthesis (n=24), linked, N-acetylglucosamine substituted (TECA5SI15)
   Isopentadecanoyllipoteichoic acid (n=24), linked, unsubstituted + 24 UDP-N-acetyl-alpha-D-glucosamine(2-) ⇌ 24 H+ + Isopentadecanoyllipoteichoic acid (n=24), linked, N-acetyl-D-glucosamine + 24 UDP  (cytosol)
   Genes: g.3280.peg.3062

14. isohexadecanoyl-lipoteichoic acid synthesis (n=24), linked, N-acetylglucosamine substituted (TECA5SI16)
   Isohexadecanoyllipoteichoic acid (n=24), linked, unsubstituted + 24 UDP-N-acetyl-alpha-D-glucosamine(2-) ⇌ 24 H+ + Isohexadecanoyllipoteichoic acid (n=24), linked, N-acetyl-D-glucosamine + 24 UDP  (cytosol)
   Genes: g.3280.peg.3062

15. isoheptadecanoyl-lipoteichoic acid synthesis (n=24), linked, N-acetylglucosamine substituted (TECA5SI17)
   Isoheptadecanoyllipoteichoic acid (n=24), linked, unsubstituted + 24 UDP-N-acetyl-alpha-D-glucosamine(2-) ⇌ 24 H+ + Isoheptadecanoyllipoteichoic acid (n=24), linked, N-acetyl-D-glucosamine + 24 UDP  (cytosol)
   Genes: g.3280.peg.3062

16. teichuronic acid n=45 unlinked GalNAc-GlcA repeated (TEICH45)
   45 UDP-N-acetyl-D-galactosamine(2-) + 45 UDP-D-glucuronate ⇌ 45 H+ + teichuronic acid (GlcA + GalNac, 45 repeating unit) + 45 UDP + 45 UMP  (cytosol)
   Genes: unknown gene and g.3280.peg.2355 and unknown genes

17. UDP-N-acetylenolpyruvoylglucosamine reductase (UAPGR), EC 1.3.1.98
   H+ + NADPH + UDP-N-acetyl-3-O-(1-carboxyvinyl)-D-glucosamine → NADP+ + UDP-N-acetylmuramate  (cytosol)
   Genes: g.3280.peg.578

18. UDP-N-acetylmuramoyl-L-alanine synthetase (UAMAS), EC 6.3.2.8
   L-alanine + ATP + UDP-N-acetylmuramate → ADP + H+ + phosphate + UDP-N-acetylmuramoyl-L-alanine  (cytosol)
   Genes: g.3280.peg.2767

19. UDP-N-acetylmuramoyl-L-alanyl-D-glutamate synthetase (UAMAGS), EC 6.3.2.9
   ATP + D-Glutamate + UDP-N-acetylmuramoyl-L-alanine → ADP + H+ + phosphate + UDP-N-acetylmuramoyl-L-alanyl-D-glutamate  (cytosol)
   Genes: g.3280.peg.3103

20. UDP-N-acetylmuramoyl-L-alanyl-D-glutamyl-meso-2,6-diaminopimelate synthetase (UAAGDS), EC 6.3.2.13
   meso-2,6-Diaminoheptanedioate + ATP + UDP-N-acetylmuramoyl-L-alanyl-D-glutamate → ADP + H+ + phosphate + UDP-N-acetylmuramoyl-L-alanyl-D-gamma-glutamyl-meso-2,6-diaminopimelate  (cytosol)
   Genes: g.3280.peg.3081

21. UDP-N-acetylmuramoyl-L-alanyl-D-glutamyl-meso-2,6-diaminopimeloyl-D-alanyl-D-alanine synthetase (UGMDDS), EC 6.3.2.10
   D-Alanyl-D-alanine + ATP + UDP-N-acetylmuramoyl-L-alanyl-D-gamma-glutamyl-meso-2,6-diaminopimelate → ADP + H+ + phosphate + UDP-N-acetylmuramoyl-L-alanyl-D-glutamyl-meso-2,6-diaminopimeloyl-D-alanyl-D-alanine  (cytosol)
   Genes: g.3280.peg.1179 or g.3280.peg.415

22. phospho-N-acetylmuramoyl-pentapeptide-transferase (meso-2,6-diaminopimelate) (PAPPT3), EC 2.7.8.13
   Undecaprenyl phosphate + UDP-N-acetylmuramoyl-L-alanyl-D-glutamyl-meso-2,6-diaminopimeloyl-D-alanyl-D-alanine → Undecaprenyl-diphospho-N-acetylmuramoyl-L-alanyl-D-glutamyl-meso-2,6-diaminopimeloyl-D-alanyl-D-alanine + UMP  (cytosol)
   Genes: g.3280.peg.3097

23. UDP-N-acetylglucosamine-N-acetylmuramyl-(pentapeptide)pyrophosphoryl-undecaprenol N-acetylglucosamine transferase (UAGPT3), EC 2.4.1.227
   UDP-N-acetyl-alpha-D-glucosamine(2-) + Undecaprenyl-diphospho-N-acetylmuramoyl-L-alanyl-D-glutamyl-meso-2,6-diaminopimeloyl-D-alanyl-D-alanine → H+ + Undecaprenyl-diphospho-N-acetylmuramoyl-(N-acetylglucosamine)-L-ala-D-glu-meso-2,6-diaminopimeloyl-D-ala-D-ala + UDP  (cytosol)
   Genes: g.3280.peg.3078

24. glutamine synthetase (uaagmda) (GLNSP3), EC 6.3.1.2
   ATP + Ammonium + Undecaprenyl-diphospho-N-acetylmuramoyl-(N-acetylglucosamine)-L-ala-D-glu-meso-2,6-diaminopimeloyl-D-ala-D-ala → ADP + H+ + phosphate + Undecaprenyl-diphospho-N-acetylmuramoyl-(N-acetylglucosamine)-L-alanyl-D-glutaminyl-meso-2,6-diaminopimeloyl-D-alanyl-D-alanine  (cytosol)
   Genes: g.3280.peg.483

25. Peptidoglycan subunit synthesis (PEPGLY)
   Peptidoglycan polymer (n-1 subunits) + H+ + Undecaprenyl-diphospho-N-acetylmuramoyl-(N-acetylglucosamine)-L-ala-D-glu-meso-2,6-diaminopimeloyl-D-ala-D-ala → Peptidoglycan polymer (n subunits) + CO2 + Undecaprenyl diphosphate  (cytosol)
   Genes: unknown gene

26. undecaprenyl-diphosphatase (UDCPDP)
   H2O + Undecaprenyl diphosphate → H+ + phosphate + Undecaprenyl phosphate  (cytosol)
   Genes: g.3280.peg.870

27. UDP-N-acetylglucosamine:undecaprenylphosphate N-acetylglucosamine -1-phosphate transferase (ACGAMT)
   UDP-N-acetyl-alpha-D-glucosamine(2-) + Undecaprenyl phosphate → UMP + Undecaprenyl diphospho N-acetyl-glucosamine  (cytosol)
   Genes: g.3280.peg.3062

28. phospho-N-acetylmuramoyl-pentapeptide-transferase (gamma-glutamate) (PAPPT2), EC 2.7.8.13
   UDP-N-acetylmuramoyl-L-alanyl-gamma-D-glutamyl-L-lysyl-D-alanyl-D-alanine + Undecaprenyl phosphate → Undecaprenyl-diphospho-N-acetylmuramoyl-L-alanyl-gamma-D-glutamyl-L-lysyl-D-alanyl-D-alanine + UMP  (cytosol)
   Genes: g.3280.peg.3097

29. UDP-N-acetylglucosamine-N-acetylmuramyl-(pentapeptide)pyrophosphoryl-undecaprenol N-acetylglucosamine transferase (UAGPT2), EC 2.4.1.227
   Undecaprenyl-diphospho-N-acetylmuramoyl-L-alanyl-gamma-D-glutamyl-L-lysyl-D-alanyl-D-alanine + UDP-N-acetyl-alpha-D-glucosamine(2-) → H+ + Undecaprenyl-diphospho-N-acetylmuramoyl-(N-acetylglucosamine)-L-alanyl-gamma-D-glutamyl-L-lysyl-D-alanyl-D-alanine + UDP  (cytosol)
   Genes: g.3280.peg.3078

30. glutamine synthetase (uaaGgla) (GLNSP2), EC 6.3.1.2, 6.3.5.-
   ATP + Ammonium + Undecaprenyl-diphospho-N-acetylmuramoyl-(N-acetylglucosamine)-L-alanyl-gamma-D-glutamyl-L-lysyl-D-alanyl-D-alanine → ADP + H+ + phosphate + Undecaprenyl-diphospho-N-acetylmuramoyl-(N-acetylglucosamine)-L-alanyl-D-isoglutaminyl-L-lysyl-D-alanyl-D-alanine  (cytosol)
   Genes: g.3280.peg.483

31. Undecaprenyl diphosphate synthase (UDCPDPS), EC 2.5.1, 2.5.1.31, 2.5.1.
   Farnesyl diphosphate + 8 Isopentenyl diphosphate → 8 Diphosphate + Undecaprenyl diphosphate  (cytosol)
   Genes: g.3280.peg.312

Genes: g.3280.peg.3062, g.3280.peg.3097, g.3280.peg.1406, g.3280.peg.483, 762984.3.peg.2450, g.3280.peg.2742, g.3280.peg.2355, g.3280.peg.3081, g.3280.peg.3078, g.3280.peg.3103, g.3280.peg.2767, g.3280.peg.578, g.3280.peg.870, g.3280.peg.312, g.3280.peg.1179, g.3280.peg.415